1350_or_mb1_mdr_rdr_dp_mb2_lib_bz_fix (JorgeAEP/JorgeEspejel_MasterThesis): Tryptophan metabolism
Organism: an organism or community that the file does not name
4 reactions and 9 genes.
The model file names no subsystems; reactions are grouped by the subsystem or pathway that their identifiers have in BiGG, VMH, KEGG or MetaCyc, so a group may be only a fragment of its pathway.

- H+ + L-Tryptophan → CO2 + Tryptamine cytosol in the cytosol. L-Tryptophan decarboxy-lyase (EC 4.1.1.28), encoded by PHODBB_02847. Rhea 30339, 30340; KEGG R00685; MetaNetX MNXR101250.
- H2O + O2 + Tryptamine cytosol → Hydrogen peroxide + Indole 3 acetaldehyde + Ammonium in the cytosol. Tryptamine:oxygen oxidoreductase(deaminating)(flavin-containing) (EC 1.4.3.21, 1.4.3.22, 1.4.3.4, 1.4.3.5, 1.4.3.6, 1.5.3.17), encoded by PHODBB_02397 or PHODBB_02739 or PHODBB_03017. KEGG R02173; MetaNetX MNXR104952.
- H2O + Indole 3 acetaldehyde + NAD+ → 2 H+ + Indole 3 acetate + NADH in the cytosol. Aldehyde dehydrogenase (indole-3-acetaldehyde, NAD) (EC 1.2.1.3), encoded by PHODBB_00141 or PHODBB_01280 or PHODBB_02229 or PHODBB_02741. Rhea 30867, 30868; KEGG R02678; MetaNetX MNXR95744.
- 2-Oxoglutarate + L-Tryptophan ⇌ L-Glutamate + Indolepyruvate in the cytosol. Tryptophan transaminase (EC 2.6.1.27), encoded by PHODBB_00310. Rhea 14093, 14094; KEGG R00684; MetaNetX MNXR104947.